Path2Models BMID000000141956: Lysine biosynthesis
Organism: Methylobacillus flagellatus (strain KT / ATCC 51484 / DSM 6875)
15 reactions and 27 genes.
The model assigns no subsystems; reactions are grouped by the KEGG pathway of their KEGG reaction, so a group may be only a fragment of its pathway. Arrows are two-way because the pipeline did not curate directions.

1. ATP:L-aspartate 4-phosphotransferase, EC 2.7.2.4
   ATP + L-aspartate(1-) <=> 4-phosphonato-L-aspartic acid(2-) + ADP  (intracellular)
   Genes: Mfla_0567 or MetaCyc_GHWJ_1688_MONOMER or MetaCyc_GHWJ_589_MONOMER

2. L-Aspartate-4-semialdehyde:NADP+ oxidoreductase (phosphorylating), EC 1.2.1.11
   H(+) + 4-phosphonato-L-aspartic acid(2-) + NADPH <=> L-aspartate 4-semialdehyde + NADP(+) + phosphate  (intracellular)
   Genes: Mfla_1702 or MetaCyc_GHWJ_1743_MONOMER

3. L-Homoserine:NAD+ oxidoreductase, EC 1.1.1.3
   H(+) + NADH(2-) + L-aspartate 4-semialdehyde <=> L-homoserine zwitterion + NAD(+)  (intracellular)
   Genes: Mfla_0904 or Mfla_1048

4. L-homoserine:NADP+ oxidoreductase, EC 1.1.1.3
   H(+) + L-aspartate 4-semialdehyde + NADPH <=> L-homoserine zwitterion + NADP(+)  (intracellular)
   Genes: Mfla_0904 or Mfla_1048 or MetaCyc_GHWJ_927_MONOMER or MetaCyc_GHWJ_1071_MONOMER

5. 2,3,4,5-Tetrahydrodipicolinate:NADP+ oxidoreductase, EC 1.3.1.26
   H(+) + NADPH + (S)-2,3-dihydrodipicolinate <=> (S)-2,3,4,5-tetrahydrodipicolinate(2-) + NADP(+)  (intracellular)
   Genes: Mfla_0777

6. 2,3,4,5-Tetrahydrodipicolinate:NAD+ oxidoreductase, EC 1.3.1.26
   H(+) + NADH(2-) + (S)-2,3-dihydrodipicolinate <=> (S)-2,3,4,5-tetrahydrodipicolinate(2-) + NAD(+)  (intracellular)
   Genes: Mfla_0777

7. Succinyl-CoA:2,3,4,5-tetrahydropyridine-2,6-dicarboxylate N-succinyltransferase, EC 2.3.1.117
   H2O + (S)-2,3,4,5-tetrahydrodipicolinate(2-) + succinyl-CoA(5-) <=> CoA + L-2-succinylamino-6-oxoheptanedioate(3-)  (intracellular)
   Genes: Mfla_1866

8. N-Succinyl-L-2,6-diaminoheptanedioate:2-oxoglutarate amino-transferase, EC 2.6.1.17
   L-2-succinylamino-6-oxoheptanedioate(3-) + L-glutamate <=> N-(3-carboxylatopropionyl)-LL-2,6-diaminopimelate(2-) + 2-oxoglutarate  (intracellular)
   Genes: Mfla_1386 or MetaCyc_GHWJ_1751_MONOMER

9. N-Succinyl-LL-2,6-diaminoheptanedioate amidohydrolase, EC 3.5.1.18
   succinate(2-) + (2S,6S)-2,6-diaminopimelic acid dizwitterion <=> N-(3-carboxylatopropionyl)-LL-2,6-diaminopimelate(2-) + H2O  (intracellular)
   Genes: Mfla_1869 or MetaCyc_GHWJ_1915_MONOMER

10. R04336, EC 3.5.99.-
   H(+) + H2O + (S)-2,3,4,5-tetrahydrodipicolinate(2-) <=> (S)-2-amino-6-oxopimelate  (intracellular)

11. L-aspartate-4-semialdehyde hydro-lyase [adding pyruvate and cyclizing; (2S,4S)-4-hydroxy-2,3,4,5-tetrahydrodipicolinate-forming], EC 4.3.3.-, 4.3.3.7
   pyruvate + L-aspartate 4-semialdehyde <=> H(+) + H2O + (4S)-4-hydroxy-2,3,4,5-tetrahydro-(2S)-dipicolinate  (intracellular)
   Genes: Mfla_0843 or Mfla_0987 or MetaCyc_GHWJ_866_MONOMER or MetaCyc_GHWJ_1010_MONOMER

12. UDP-N-acetylmuramoyl-L-alanyl-D-glutamyl-meso-2,6-diaminoheptanedioate:D-alanyl-D-alanine ligase(ADP-forming), EC 6.3.2.10, 6.3.2.15
   H(+) + UDP-N-acetylmuramoyl-L-alanyl-D-glutamyl-6-carboxy-L-lysyl-D-alanyl-D-alanine + ADP + phosphate <=> UDP-N-acetylmuramoyl-L-alanyl-D-gamma-glutamyl-meso-2,6-diaminoheptanedioate(4-) + ATP + D-alanyl-D-alanine  (intracellular)
   Genes: Mfla_2273 or MetaCyc_GHWJ_2330_MONOMER

13. UDP-N-acetylmuramoyl-L-alanyl-D-glutamate:(L)-meso-2,6-diaminoheptanedioate gamma-ligase (ADP-forming), EC 6.3.2.13
   H(+) + UDP-N-acetylmuramoyl-L-alanyl-D-gamma-glutamyl-meso-2,6-diaminoheptanedioate(4-) + ADP + phosphate <=> ATP + meso-2,6-diaminopimelic acid dizwitterion + UDP-N-acetylmuramoyl-L-alanyl-D-glutamate(4-)  (intracellular)
   Genes: Mfla_2274 or MetaCyc_GHWJ_2331_MONOMER

14. LL-2,6-Diaminoheptanedioate 2-epimerase, EC 5.1.1.7
   (2S,6S)-2,6-diaminopimelic acid dizwitterion <=> meso-2,6-diaminopimelic acid dizwitterion  (intracellular)
   Genes: Mfla_0196 or MetaCyc_GHWJ_208_MONOMER

15. meso-2,6-diaminoheptanedioate carboxy-lyase (L-lysine-forming), EC 4.1.1.20
   H(+) + meso-2,6-diaminopimelic acid dizwitterion <=> CO(2) + L-lysinium(1+)  (intracellular)
   Genes: Mfla_2443 or MetaCyc_GHWJ_2502_MONOMER